-alanine biosynthesis II in an organism or community that the file does not name
Subsystem of Oxford Tomato Core Model (nadinetoepfer/mmon-gcm), a genome-scale metabolic model of an organism or community that the file does not name. It holds 4 reactions.

1. PROPCOASYN-RXN:NIL, EC 1.3.99.3
   NAD + PROPIONYL-COA -> ACRYLYL-COA + NADH + H+  (peroxisome)

2. RXN-6383:NIL, EC 4.2.1.17
   3-HYDROXY-PROPIONYL-COA <-> ACRYLYL-COA + H2O + 4 H+  (peroxisome)

3. RXN-6384:NIL, EC 3.1.2.4
   3-HYDROXY-PROPIONYL-COA + H2O -> 5 H+ + CO-A + 3-HYDROXY-PROPIONATE  (peroxisome)

4. 3-HYDROXYPROPIONATE-DEHYDROGENASE-RXN:NIL, EC 1.1.1.59
   3-HYDROXY-PROPIONATE + NAD -> MALONATE-S-ALD + H+ + NADH  (mitochondrion)